manoli_sucrose (SBGlab/PROMICON): genome-scale metabolic model of Pseudomonas putida KT2440
File manoli_sucrose.xml in the GitHub repository SBGlab/PROMICON.

The model has 2631 reactions, 2012 metabolites and 1412 genes. Metabolites by compartment: cytosol 1243, periplasm 429, extracellular space 340.
The model file names no subsystems; reactions are grouped by the subsystem or pathway that their identifiers have in BiGG, VMH, KEGG or MetaCyc, so a group may be only a fragment of its pathway.

Subsystems (reactions, genes):
- Exchange and demand reactions: 348, 0
- Transport, Inner Membrane: 234, 201
- Cofactor and Prosthetic Group Biosynthesis: 156, 148
- Glycerophospholipid metabolism: 144, 22
- Transport, Outer Membrane Porin: 137, 15
- Fatty Acid Metabolism: 133, 12
- Transport, Outer Membrane: 129, 36
- Cell Envelope Biosynthesis: 103, 42
- Nucleotide Salvage Pathway: 93, 49
- Reactions with no subsystem: 80, 64
- Inorganic Ion Transport and Metabolism: 74, 94
- Alternate Carbon Metabolism: 55, 77
- Transport, ABC system: 52, 68
- Arginine and proline metabolism: 38, 49
- Iron uptake and metabolism: 38, 33
- Transport: 37, 40
- Membrane Lipid Metabolism: 33, 22
- Murein Recycling: 32, 14
- Alternate Carbon and Nitrogen source, Amines and Polyamines Metabolism: 28, 41
- Aromatic Compounds Degradation, Toluene Pathway: 25, 16
- Aromatic Compounds Degradation, B Ketoadipate pathway: 23, 28
- Purine and Pyrimidine Biosynthesis: 22, 20
- Valine, leucine, and isoleucine metabolism: 21, 18
- tRNA charging: 21, 22
- Transport, solvent extrusion: 21, 17
- Lysine metabolism: 20, 16
- Alginate biosynthesis: 20, 12
- Oxidative Phosphorylation: 19, 67
- Tyrosine, Tryptophan, and Phenylalanine Metabolism: 18, 20
- Alternate Carbon and Nitrogen source, Dipeptide Metabolism: 16, 5
- Methionine Metabolism: 16, 16
- Threonine and Lysine Metabolism: 16, 20
- Histidine metabolism: 15, 17
- Murein Biosynthesis: 15, 8
- Cell Envelope Biosynthesis, LPS Biosynthesis: 14, 7
- Heavy Metal Tolerance: 13, 12
- Alternate Carbon and Nitrogen source, D Amino acids Metabolism: 12, 5
- Pentose phosphate pathway: 12, 13
- Glycolysis / Gluconeogenesis: 12, 14
- Xenobiotic tolerance: 11, 12
- Cell Envelope Biosynthesis, Lipid A Biosynthesis: 11, 9
- Valine, leucine and isoleucine degradation: 10, 7
- Cysteine Metabolism: 10, 16
- Nitrogen metabolism: 10, 8
- Folate Metabolism: 10, 21
- Cell Envelope Biosynthesis, O antigen Biosynthesis: 10, 13
- Lipopolysaccharide Biosynthesis / Recycling: 9, 8
- Alanine and Aspartate Metabolism: 9, 14
- Cofactor and Prosthetic Group Biosynthesis, Queuosine biosynthesis: 9, 3
- PHAs Metabolism: 8, 11
- Citric Acid Cycle: 8, 14
- Sulfur metabolism: 8, 10
- Fatty acid biosynthesis: 8, 2
- Transport, periplasmatic: 7, 11
- Anaplerotic Reactions: 7, 8
- Cofactor and Prosthetic Group Biosynthesis,  Pyrroloquinoline quinone biosynthesis: 6, 4
- Aromatic Compounds Degradation, Nicotinic acid pathway: 6, 7
- Pyruvate metabolism: 6, 8
- Porphyrin and chlorophyll metabolism: 6, 6
- Starch and sucrose metabolism: 6, 4
- Glycine and Serine Metabolism: 6, 11
- Tyrosine metabolism: 5, 5
- Alternate Carbon, Ascorbate and Aldarate Metabolism: 5, 5
- Aromatic Compounds Degradation, Phenylacetyl CoA Catabolom: 5, 7
- Pyrimidine catabolism: 5, 5
- Glutamate metabolism: 5, 8
- Butanoate metabolism: 4, 4
- Alternate Carbon and Nitrogen source, Ectoine Metabolism: 4, 6
- Selenoamino acid metabolism: 4, 4
- Phosphonate and phosphinate metabolism: 4, 3
- Phenylalanine, tyrosine and tryptophan biosynthesis: 4, 5
- Fatty acid synthesis: 4, 2
- Aromatic Compounds Degradation, Gallic acid Metabolism: 4, 4
- Glyoxylate Metabolism: 4, 4
- Lipopolysaccharide/O-antigen Biosynthesis: 4, 5
- Alternate Carbon and Nitrogen source, Hydroxy proline metabolism: 3, 3
- Glycolysis: 3, 5
- Methylglyoxal Metabolism: 3, 2
- Glycine, serine and threonine metabolism: 3, 2
- Alternate Carbon: 3, 2
- Vitamins and Cofactor Biosynthesis: 3, 3
- TCA cycle: 3, 5
- Tryptophan metabolism: 3, 4
- Alternate Carbon and Nitrogen source, Nucleotide Metabolism: 3, 4
- Cell Envelope Biosynthesis, Cellulose Metabolism: 3, 5
- Cofactor and Prosthetic Group Biosynthesis, Porphyrin and Chlorophyll Metabolism: 3, 3
- Aromatic Compound degradation: 3, 3
- Amino Acid Metabolism: 3, 3
- Glycine, serine, alanine, and threonine metabolism: 3, 4
- Cofactor and Prosthetic Group Biosynthesis, FeS clusters metabolism: 3, 5
- Propanoate metabolism: 2, 2
- Other Amino Acid Metabolism: 2, 2
- beta-Alanine metabolism: 2, 3
- Biomass and maintenance functions: 2, 1
- ROS Detoxification: 2, 4
- Exchange/demand reaction: 2, 0
- Glutathione metabolism: 2, 5
- Cofactor biosynthesis: Vitamin B12: 2, 2
- Gluconeogenesis: 2, 2
- Respiration: 2, 1
- Inorganic polyphosphates metabolism: 2, 1
- Benzoate degradation: 1, 2
- Cofactor and Prosthetic Group Biosynthesis, Thiamine Metabolism: 1, 0
- Methionine and cysteine metabolism: 1, 1
- Redox Metabolism: 1, 2
- Biotin metabolism: 1, 1
- Sulfite metabolism: 1, 3
- Pyrimidine metabolism: 1, 1
- Folate biosynthesis: 1, 1
- Formaldehyde Metabolism: 1, 1
- Methane metabolism: 1, 8
- Glycogen and sucrose metabolism: 1, 1
- Glycerolipid metabolism: 1, 2
- Glyoxylate and dicarboxylate metabolism: 1, 3
- Thiamine metabolism: 1, 1
- Purine metabolism: 1, 1
- Fatty acid oxidation: 1, 1
- Terpenoid backbone biosynthesis: 1, 1
- Heme Degradation: 1, 2
- Amino acids and related molecules: 1, 1
- Nucleotide Metabolism: 1, 1
- Inositol Metabolism: 1, 1
- Central Metabolism: 1, 2
- Aromatic Compounds Degradation, Homogentisate pathway: 1, 2
- Purine synthesis: 1, 1
- Nucleotides: 1, 2
- Cofactor and Prosthetic Group Metabolism: 1, 4
- UREA CYCLE: 1, 8

Biomass reaction Biomass P putida KT2440 aa DNA RNA ATP murein FA ions: 46.9189 ATP [cytosol] + 41.3974 H2O [cytosol] + 0.000335 Nicotinamide adenine dinucleotide phosphate reduced [cytosol] + 0.000111 Nicotinamide adenine dinucleotide phosphate [cytosol] + 0.26328 L_Proline [cytosol] + 0.010567 Ammonium [cytosol] + 0.006476 Phosphatidylglycerol dihexadecanoyl n C160 [cytosol] + 0.035135 Phosphatidylglycerol dihexadec 9 enoyl n C161 [cytosol] + 0.011714 phosphatidylethanolamine dihexadecanoyl n C160 [cytosol] + 0.063559 phosphatidylethanolamine dihexadec 9enoyl n C161 [cytosol] + 0.59827 L_Alanine [cytosol] + 0.000167 Coenzyme_A [cytosol] + 0.001786 Nicotinamide adenine dinucleotide [cytosol] + 4.4e-05 Nicotinamide adenine dinucleotide reduced [cytosol] + 9.8e-05 Succinyl_CoA [cytosol] + 0.000279 Acetyl_CoA [cytosol] + 0.30181 L_Glutamate [cytosol] + 0.2107 GTP [cytosol] + 3.1e-05 Malonyl_CoA [cytosol] + 0.000223 Flavin adenine dinucleotide oxidized [cytosol] + 0.003522 Sodium [cytosol] + 0.000223 S Adenosyl L methionine [cytosol] + 0.000223 chorismate [cytosol] + 0.25151 L_Glutamine [cytosol] + 0.28469 L_Aspartate [cytosol] + 0.03327 Putrescine [cytosol] + 0.000223 10_Formyltetrahydrofolate [cytosol] + 0.000223 5 6 7 8 Tetrahydrofolate [cytosol] + 0.43131 Glycine [cytosol] + 0.12629 L_Histidine [cytosol] + 0.62877 L_Leucine [cytosol] + 0.25632 L_Threonine [cytosol] + 0.077592 L_Tryptophan [cytosol] + 0.055652 L_Cysteine [cytosol] + 0.12201 L_Methionine [cytosol] + 0.19104 L_Phenylalanine [cytosol] + 0.30127 L_Serine [cytosol] + 0.00634 Fe2 [cytosol] + 0.35425 L_Arginine [cytosol] + 0.15893 L_Asparagine [cytosol] + 0.000223 Ubiquinol_8 [cytosol] + 0.000223 Biotinyl 5 AMP [cytosol] + 0.002817 Cu2 [cytosol] + 0.000223 2Fe 2S iron sulfur cluster [cytosol] + 0.000223 4Fe 4S iron sulfur cluster [cytosol] + 0.000223 5_Methyltetrahydrofolate [cytosol] + 0.004226 Calcium [cytosol] + 0.004226 Chloride [cytosol] + 0.002817 Co2 [cytosol] + 0.15978 CTP [cytosol] + 0.010804 dATP [cytosol] + 0.01721 dCTP [cytosol] + 0.017423 dGTP [cytosol] + 0.010854 dTTP [cytosol] + 0.00634 Fe3 [cytosol] + 0.000223 Heme_O [cytosol] + 0.24455 L_Isoleucine [cytosol] + 0.15851 potassium [cytosol] + 3e-06 lipoate protein bound [cytosol] + 0.18034 L_Lysine [cytosol] + 0.007044 magnesium [cytosol] + 0.000223 5 10 Methylenetetrahydrofolate [cytosol] + 0.002817 Molybdate [cytosol] + 0.012699 two disacharide linked murein units pentapeptide crosslinked tetrapeptide A2pm D ala middle of chain [periplasm] + 0.002817 nickel [cytosol] + 0.000223 Protoheme [cytosol] + 0.011635 phospho 6 heptosyl 1 3 ethanolaminephosphate 2 phospho 4 heptosyl 1 5 kdo2 lipidA [cytosol] + 0.000223 Pyridoxal 5 phosphate [cytosol] + 0.000223 Riboflavin [cytosol] + 0.000223 Siroheme [cytosol] + 0.003522 Sulfate [cytosol] + 0.13592 L_Tyrosine [cytosol] + 5.5e-05 Undecaprenyl_diphosphate [cytosol] + 0.14322 UTP [cytosol] + 0.38903 L_Valine [cytosol] + 0.002817 Zinc [cytosol] => 46.7502 ADP [cytosol] + 46.7502 H [cytosol] + 46.7467 Phosphate [cytosol] + 0.73868 Diphosphate [cytosol]

Biomass reaction Biomass P putida KT2440 aa DNA RNA ATP murein FA ions: 46.9189 ATP [cytosol] + 41.3974 H2O [cytosol] + 0.000335 Nicotinamide adenine dinucleotide phosphate reduced [cytosol] + 0.000111 Nicotinamide adenine dinucleotide phosphate [cytosol] + 0.26328 L_Proline [cytosol] + 0.010567 Ammonium [cytosol] + 0.004743 Phosphatidylglycerol dihexadecanoyl n C160 [cytosol] + 0.023561 Phosphatidylglycerol dihexadec 9 enoyl n C161 [cytosol] + 0.001578 Phosphatidylglycerol dioctadecanoyl n C180 [cytosol] + 0.010738 Phosphatidylglycerol dioctadec 11 enoyl n C181 [cytosol] + 0.00858 phosphatidylethanolamine dihexadecanoyl n C160 [cytosol] + 0.042623 phosphatidylethanolamine dihexadec 9enoyl n C161 [cytosol] + 0.002855 phosphatidylethanolamine dioctadecanoyl n C180 [cytosol] + 0.019426 phosphatidylethanolamine dioctadec 11 enoyl n C181 [cytosol] + 0.59827 L_Alanine [cytosol] + 0.000167 Coenzyme_A [cytosol] + 0.001786 Nicotinamide adenine dinucleotide [cytosol] + 4.4e-05 Nicotinamide adenine dinucleotide reduced [cytosol] + 9.8e-05 Succinyl_CoA [cytosol] + 0.000279 Acetyl_CoA [cytosol] + 0.30181 L_Glutamate [cytosol] + 0.2107 GTP [cytosol] + 3.1e-05 Malonyl_CoA [cytosol] + 0.000223 Flavin adenine dinucleotide oxidized [cytosol] + 0.003522 Sodium [cytosol] + 0.000223 S Adenosyl L methionine [cytosol] + 0.000223 chorismate [cytosol] + 0.25151 L_Glutamine [cytosol] + 0.28469 L_Aspartate [cytosol] + 0.03327 Putrescine [cytosol] + 0.000223 10_Formyltetrahydrofolate [cytosol] + 0.000223 5 6 7 8 Tetrahydrofolate [cytosol] + 0.43131 Glycine [cytosol] + 0.12629 L_Histidine [cytosol] + 0.62877 L_Leucine [cytosol] + 0.25632 L_Threonine [cytosol] + 0.077592 L_Tryptophan [cytosol] + 0.055652 L_Cysteine [cytosol] + 0.12201 L_Methionine [cytosol] + 0.19104 L_Phenylalanine [cytosol] + 0.30127 L_Serine [cytosol] + 0.00634 Fe2 [cytosol] + 0.35425 L_Arginine [cytosol] + 0.15893 L_Asparagine [cytosol] + 0.000223 Ubiquinol_8 [cytosol] + 0.000223 Biotinyl 5 AMP [cytosol] + 0.002817 Cu2 [cytosol] + 0.000223 2Fe 2S iron sulfur cluster [cytosol] + 0.000223 4Fe 4S iron sulfur cluster [cytosol] + 0.000223 5_Methyltetrahydrofolate [cytosol] + 0.004226 Calcium [cytosol] + 0.004226 Chloride [cytosol] + 0.002817 Co2 [cytosol] + 0.15978 CTP [cytosol] + 0.010804 dATP [cytosol] + 0.01721 dCTP [cytosol] + 0.017423 dGTP [cytosol] + 0.010854 dTTP [cytosol] + 0.00634 Fe3 [cytosol] + 0.000223 Heme_O [cytosol] + 0.24455 L_Isoleucine [cytosol] + 0.15851 potassium [cytosol] + 3e-06 lipoate protein bound [cytosol] + 0.18034 L_Lysine [cytosol] + 0.007044 magnesium [cytosol] + 0.000223 5 10 Methylenetetrahydrofolate [cytosol] + 0.002817 Molybdate [cytosol] + 0.012699 two disacharide linked murein units pentapeptide crosslinked tetrapeptide A2pm D ala middle of chain [periplasm] + 0.002817 nickel [cytosol] + 0.000223 Protoheme [cytosol] + 0.011635 phospho 6 heptosyl 1 3 ethanolaminephosphate 2 phospho 4 heptosyl 1 5 kdo2 lipidA [cytosol] + 0.000223 Pyridoxal 5 phosphate [cytosol] + 0.000223 Riboflavin [cytosol] + 0.000223 Siroheme [cytosol] + 0.003522 Sulfate [cytosol] + 0.13592 L_Tyrosine [cytosol] + 5.5e-05 Undecaprenyl_diphosphate [cytosol] + 0.14322 UTP [cytosol] + 0.38903 L_Valine [cytosol] + 0.002817 Zinc [cytosol] => 46.7502 ADP [cytosol] + 46.7502 H [cytosol] + 46.7467 Phosphate [cytosol] + 0.73868 Diphosphate [cytosol]